Betaproteobacteria_bacterium (AuReMe/HoloInteract): polyhydroxybutanoate biosynthesis
Organism: Betaproteobacteria bacterium
3 reactions and 6 genes.

1. acetyl-CoA C-acetyltransferase
   2 acetyl-CoA <=> acetoacetyl-CoA + CoA  (cytosol)
   Genes: (IPN24_19440) or (IPN24_06435) or (IPN24_19410)

2. acetoacetyl-CoA reductase
   acetoacetyl-CoA + NADPH + H+ => (3R)-3-hydroxybutanoyl-CoA + NADP+  (cytosol)
   Genes: IPN24_05120

3. class I poly(R)-hydroxyalkanoic acid synthase
   (3R)-3-hydroxybutanoyl-CoA + poly-[(R)-3-hydroxybutanoate] => poly-[(R)-3-hydroxybutanoate] + CoA  (cytosol)
   Genes: (IPN24_05115) or (IPN24_06455)

Genes: IPN24_19440, IPN24_06435, IPN24_19410, IPN24_05120, IPN24_05115, IPN24_06455